Glycerophospholipid metabolism in Salmonella enterica subsp enterica serovar Enteritidis str CDC 2010K 1543 (part 2 of 2)
Subsystem of AGORA2 Salmonella enterica subsp enterica serovar Enteritidis str CDC 2010K 1543, a genome-scale metabolic model of Salmonella enterica subsp enterica serovar Enteritidis str CDC 2010K 1543, version 2.01. It holds 189 reactions and 26 genes.

- Water + Phosphatidylglycerophosphate (14-methyl-hexadecanoyl, anteiso-C17) → Phosphatidylglycerol (14-methyl-hexadecanoyl, anteiso-C17) + hydrogenphosphate in the cytosol. anteisoheptadecanoyl-Phosphatidylglycerophosphate phosphohydrolase (EC 3.1.3.27), encoded by SEEE1543_RS29025 or SEEE1543_RS35795.
- CDP-1,2-dianteisoheptadecanoylglycerol (14-methyl-hexadecanoyl, anteiso-C17) + L-serine → CMP + proton + Phosphatidylserine (14-methyl-hexadecanoyl, anteiso-C17) in the cytosol. anteisoheptadecanoyl-CDPdiacylglycerol-serine O-phosphatidyltransferase (EC 2.7.8.8), encoded by SEEE1543_RS30260.
- proton + Phosphatidylserine (14-methyl-hexadecanoyl, anteiso-C17) → Carbon dioxide + Phosphatidylethanolamine (14-methyl-hexadecanoyl, anteiso-C17) in the cytosol. anteisoheptadecanoyl-phosphatidylserine decarboxylase (EC 4.1.1.65), encoded by SEEE1543_RS41605.
- Glycerol 3-phosphate + proton + fa1coa,Iso-C14:0 CoA Isotetradecanoyl-CoA → 1-isotetradecanoyl-sn-glycerol 3-phosphate (12-methyl-tridecanoyl, iso-C14) + Coenzyme A in the cytosol. isotetradecanoyl-glycerol-3-phosphate O-acyltransferase (EC 2.3.1.15), encoded by SEEE1543_RS41070 or (SEEE1543_RS33140 and SEEE1543_RS45155).
- 1-isotetradecanoyl-sn-glycerol 3-phosphate (12-methyl-tridecanoyl, iso-C14) + fa1coa,Iso-C14:0 CoA Isotetradecanoyl-CoA → Coenzyme A + proton + 1,2-diisotetradecanoyl-sn-glycerol 3-phosphate (12-methyl-tridecanoyl, iso-C14) in the cytosol. isotetradecanoyl-1-acylglycerol-3-phosphate O-acyltransferase (EC 2.3.1.51), encoded by SEEE1543_RS44990.
- CTP + proton + 1,2-diisotetradecanoyl-sn-glycerol 3-phosphate (12-methyl-tridecanoyl, iso-C14) → CDP-1,2-diisotetradecanoylglycerol (12-methyl-tridecanoyl, iso-C14) + Diphosphate in the cytosol. isotetradecanoyl-phosphatidate cytidylyltransferase (EC 2.7.7.41), encoded by SEEE1543_RS40095.
- CDP-1,2-diisotetradecanoylglycerol (12-methyl-tridecanoyl, iso-C14) + Glycerol 3-phosphate → CMP + proton + Phosphatidylglycerophosphate (12-methyltridecanoyl, iso-C14) in the cytosol. isotetradecanoyl-CDPdiacylglycerolsn-glycerol-3-phosphate 3-phosphatidyltransferase (EC 2.7.8.5), encoded by SEEE1543_RS37045.
- Water + Phosphatidylglycerophosphate (12-methyltridecanoyl, iso-C14) → Phosphatidylglycerol (12-methyltridecanoyl, iso-C14) + hydrogenphosphate in the cytosol. isotetradecanoyl-Phosphatidylglycerophosphate phosphohydrolase (EC 3.1.3.27), encoded by SEEE1543_RS29025 or SEEE1543_RS35795.
- CDP-1,2-diisotetradecanoylglycerol (12-methyl-tridecanoyl, iso-C14) + L-serine → CMP + proton + Phosphatidylserine (12-methyl-tridecanoyl, iso-C14) in the cytosol. isotetradecanoyl-CDPdiacylglycerol-serine O-phosphatidyltransferase (EC 2.7.8.8), encoded by SEEE1543_RS30260.
- proton + Phosphatidylserine (12-methyl-tridecanoyl, iso-C14) → Carbon dioxide + Phosphatidylethanolamine (12-methyl-tridecanoyl, iso-C14) in the cytosol. isotetradecanoyl-phosphatidylserine decarboxylase (EC 4.1.1.65), encoded by SEEE1543_RS41605.
- Glycerol 3-phosphate + proton + fa3coa,Iso-C15:0 CoA Isopentadecanoyl-CoA → 1-isopentadecanoyl-sn-glycerol 3-phosphate (13-methyl-tetradecanoyl, iso-C15) + Coenzyme A in the cytosol. isopentadecanoyl-glycerol-3-phosphate O-acyltransferase (EC 2.3.1.15), encoded by SEEE1543_RS41070 or (SEEE1543_RS45155 and SEEE1543_RS33140).
- 1-isopentadecanoyl-sn-glycerol 3-phosphate (13-methyl-tetradecanoyl, iso-C15) + fa3coa,Iso-C15:0 CoA Isopentadecanoyl-CoA → Coenzyme A + proton + 1,2-diisopentadecanoyl-sn-glycerol 3-phosphate (13-methyl-tetradecanoyl, iso-C15) in the cytosol. isopentadecanoyl-1-acylglycerol-3-phosphate O-acyltransferase (EC 2.3.1.51), encoded by SEEE1543_RS44990.
- CTP + proton + 1,2-diisopentadecanoyl-sn-glycerol 3-phosphate (13-methyl-tetradecanoyl, iso-C15) → CDP-1,2-diisopentadecanoylglycerol (13-methyl-tetradecanoyl, iso-C15) + Diphosphate in the cytosol. isopentadecanoyl-phosphatidate cytidylyltransferase (EC 2.7.7.41), encoded by SEEE1543_RS40095.
- CDP-1,2-diisopentadecanoylglycerol (13-methyl-tetradecanoyl, iso-C15) + Glycerol 3-phosphate → CMP + proton + Phosphatidylglycerophosphate (13-methyltetradecanoyl, iso-C15) in the cytosol. isopentadecanoyl-CDPdiacylglycerolsn-glycerol-3-phosphate 3-phosphatidyltransferase (EC 2.7.8.5), encoded by SEEE1543_RS37045.
- Water + Phosphatidylglycerophosphate (13-methyltetradecanoyl, iso-C15) → Phosphatidylglycerol (13-methyltetradecanoyl, iso-C15) + hydrogenphosphate in the cytosol. isopentadecanoyl-Phosphatidylglycerophosphate phosphohydrolase (EC 3.1.3.27), encoded by SEEE1543_RS29025 or SEEE1543_RS35795.
- CDP-1,2-diisopentadecanoylglycerol (13-methyl-tetradecanoyl, iso-C15) + L-serine → CMP + proton + Phosphatidylserine (13-methyl-tetradecanoyl, iso-C15) in the cytosol. isopentadecanoyl-CDPdiacylglycerol-serine O-phosphatidyltransferase (EC 2.7.8.8), encoded by SEEE1543_RS30260.
- proton + Phosphatidylserine (13-methyl-tetradecanoyl, iso-C15) → Carbon dioxide + Phosphatidylethanolamine (13-methyl-tetradecanoyl, iso-C15) in the cytosol. isopentadecanoyl-phosphatidylserine decarboxylase (EC 4.1.1.65), encoded by SEEE1543_RS41605.
- Glycerol 3-phosphate + proton + fa6coa,Iso-C16:0 CoA Isohexadecanoyl-CoA → 1-isohexadecanoyl-sn-glycerol 3-phosphate (14-methyl-pentadecanoyl, iso-C16) + Coenzyme A in the cytosol. isohexadecanoyl-glycerol-3-phosphate O-acyltransferase (EC 2.3.1.15), encoded by SEEE1543_RS41070 or (SEEE1543_RS33140 and SEEE1543_RS45155).
- 1-isohexadecanoyl-sn-glycerol 3-phosphate (14-methyl-pentadecanoyl, iso-C16) + fa6coa,Iso-C16:0 CoA Isohexadecanoyl-CoA → Coenzyme A + proton + 1,2-diisohexadecanoyl-sn-glycerol 3-phosphate (14-methyl-pentadecanoyl, iso-C16) in the cytosol. isohexadecanoyl-1-acylglycerol-3-phosphate O-acyltransferase (EC 2.3.1.51), encoded by SEEE1543_RS44990.
- CTP + proton + 1,2-diisohexadecanoyl-sn-glycerol 3-phosphate (14-methyl-pentadecanoyl, iso-C16) → CDP-1,2-diisohexadecanoylglycerol (14-methyl-pentadecanoyl, iso-C16) + Diphosphate in the cytosol. isohexadecanoyl-phosphatidate cytidylyltransferase (EC 2.7.7.41), encoded by SEEE1543_RS40095.
- CDP-1,2-diisohexadecanoylglycerol (14-methyl-pentadecanoyl, iso-C16) + Glycerol 3-phosphate → CMP + proton + Phosphatidylglycerophosphate (14-methylpentadecanoyl, iso-C16) in the cytosol. isohexadecanoyl-CDPdiacylglycerolsn-glycerol-3-phosphate 3-phosphatidyltransferase (EC 2.7.8.5), encoded by SEEE1543_RS37045.
- Water + Phosphatidylglycerophosphate (14-methylpentadecanoyl, iso-C16) → Phosphatidylglycerol (14-methylpentadecanoyl, iso-C16) + hydrogenphosphate in the cytosol. isohexadecanoyl-Phosphatidylglycerophosphate phosphohydrolase (EC 3.1.3.27), encoded by SEEE1543_RS29025 or SEEE1543_RS35795.
- CDP-1,2-diisohexadecanoylglycerol (14-methyl-pentadecanoyl, iso-C16) + L-serine → CMP + proton + Phosphatidylserine (14-methyl-pentadecanoyl, iso-C16) in the cytosol. isohexadecanoyl-CDPdiacylglycerol-serine O-phosphatidyltransferase (EC 2.7.8.8), encoded by SEEE1543_RS30260.
- proton + Phosphatidylserine (14-methyl-pentadecanoyl, iso-C16) → Carbon dioxide + Phosphatidylethanolamine (14-methyl-pentadecanoyl, iso-C16) in the cytosol. isohexadecanoyl-phosphatidylserine decarboxylase (EC 4.1.1.65), encoded by SEEE1543_RS41605.
- Glycerol 3-phosphate + fa11coa, Iso-C17:0 CoA Isoheptadecanoyl-CoA → 1-isoheptadecanoyl-sn-glycerol 3-phosphate (15-methyl-hexadecanoyl, iso-C17) + Coenzyme A in the cytosol. isoheptadecanoyl-glycerol-3-phosphate O-acyltransferase (EC 2.3.1.15), encoded by SEEE1543_RS41070 or (SEEE1543_RS33140 and SEEE1543_RS45155).
- 1-isoheptadecanoyl-sn-glycerol 3-phosphate (15-methyl-hexadecanoyl, iso-C17) + fa11coa, Iso-C17:0 CoA Isoheptadecanoyl-CoA → Coenzyme A + 1,2-diisoheptadecanoyl-sn-glycerol 3-phosphate (15-methyl-hexadecanoyl, iso-C17) in the cytosol. isoheptadecanoyl-1-acylglycerol-3-phosphate O-acyltransferase (EC 2.3.1.51), encoded by SEEE1543_RS44990.
- CTP + proton + 1,2-diisoheptadecanoyl-sn-glycerol 3-phosphate (15-methyl-hexadecanoyl, iso-C17) → CDP-1,2-diisoheptadecanoylglycerol (15-methyl-hexadecanoyl, iso-C17) + Diphosphate in the cytosol. isoheptadecanoyl-phosphatidate cytidylyltransferase (EC 2.7.7.41), encoded by SEEE1543_RS40095.
- CDP-1,2-diisoheptadecanoylglycerol (15-methyl-hexadecanoyl, iso-C17) + Glycerol 3-phosphate → CMP + proton + Phosphatidylglycerophosphate (15-methyl-hexadecanoyl, iso-C17) in the cytosol. isoheptadecanoyl-CDPdiacylglycerolsn-glycerol-3-phosphate 3-phosphatidyltransferase (EC 2.7.8.5), encoded by SEEE1543_RS37045.
- Water + Phosphatidylglycerophosphate (15-methyl-hexadecanoyl, iso-C17) → Phosphatidylglycerol (15-methyl-hexadecanoyl, iso-C17) + hydrogenphosphate in the cytosol. isoheptadecanoyl-Phosphatidylglycerophosphate phosphohydrolase (EC 3.1.3.27), encoded by SEEE1543_RS29025 or SEEE1543_RS35795.
- CDP-1,2-diisoheptadecanoylglycerol (15-methyl-hexadecanoyl, iso-C17) + L-serine → CMP + proton + Phosphatidylserine (15-methyl-hexadecanoyl, iso-C17) in the cytosol. isoheptadecanoyl-CDPdiacylglycerol-serine O-phosphatidyltransferase (EC 2.7.8.8), encoded by SEEE1543_RS30260.
- proton + Phosphatidylserine (15-methyl-hexadecanoyl, iso-C17) → Carbon dioxide + Phosphatidylethanolamine (15-methyl-hexadecanoyl, iso-C17) in the cytosol. isoheptadecanoyl-phosphatidylserine decarboxylase (EC 4.1.1.65), encoded by SEEE1543_RS41605.
- Glycerol 3-phosphate + Nicotinamide adenine dinucleotide ⇌ Dihydroxyacetone phosphate + proton + Nicotinamide adenine dinucleotide - reduced in the cytosol. Glycerol-3-Phosphate Dehydrogenase (NAD) (EC 1.1.1.94), encoded by SEEE1543_RS40385.
- Glycerol 3-phosphate + Nicotinamide adenine dinucleotide phosphate → Dihydroxyacetone phosphate + proton + Nicotinamide adenine dinucleotide phosphate - reduced in the cytosol. glycerol-3-phosphate dehydrogenase (NADP) (EC 1.1.1.94), encoded by SEEE1543_RS40385.
- Glycerol 3-phosphate + Ubiquinone-8 → Dihydroxyacetone phosphate + Ubiquinol-8 in the cytosol. glycerol-3-phosphate dehydrogenase (ubiquinone-8) (EC 1.1.99.5), encoded by SEEE1543_RS27460 or (SEEE1543_RS26920 and SEEE1543_RS26915).
- Glycerol 3-phosphate + Menaquinone 8 → Dihydroxyacetone phosphate + Menaquinol 8 in the cytosol. glycerol-3-phosphate dehydrogenase (menaquinone-8) (EC 1.1.99.5), encoded by SEEE1543_RS27460 or (SEEE1543_RS26915 and SEEE1543_RS26920).
- 2-Demethylmenaquinone 8 + Glycerol 3-phosphate → 2-Demethylmenaquinol 8 + Dihydroxyacetone phosphate in the cytosol. glycerol-3-phosphate dehydrogenase (demethylmenaquinone-8) (EC 1.1.99.5), encoded by SEEE1543_RS27460 or (SEEE1543_RS26920 and SEEE1543_RS26915).
- Flavin adenine dinucleotide oxidized + Glycerol 3-phosphate → Dihydroxyacetone phosphate + Flavin adenine dinucleotide reduced in the cytosol. glycerol 3 phosphate dehydrogenase FAD irreversible, encoded by SEEE1543_RS26915 or SEEE1543_RS27460 or SEEE1543_RS26920.
- CDP-1,2-ditetradecanoylglycerol + L-serine → CMP + proton + phosphatidylserine (ditetradecanoyl, n-C14:0) in the cytosol. Phosphatidylserine syntase (n-C14:0) (EC 2.7.8.8), encoded by SEEE1543_RS30260.
- proton + phosphatidylserine (ditetradecanoyl, n-C14:0) → Carbon dioxide + phosphatidylethanolamine (ditetradecanoyl, n-C14:0) in the cytosol. Phosphatidylserine decarboxylase (n-C14:0) (EC 4.1.1.65), encoded by SEEE1543_RS41605.
- ATP + Coenzyme A + Pimelate → AMP + Pimeloyl-CoA + Diphosphate in the cytosol. 6-carboxyhexanoate-CoA ligase (EC 6.2.1.14), no gene assigned.
- 1,2-Diacyl-sn-glycerol (didodecanoyl, n-C12:0) + ATP → ADP + proton + 1,2-didodecanoyl-sn-glycerol 3-phosphate in the cytosol. diacylglycerol kinase (n-C12:0) (EC 2.7.1.107), encoded by SEEE1543_RS41075.
- 1,2-Diacyl-sn-glycerol (ditetradecanoyl, n-C14:0) + ATP → ADP + proton + 1,2-ditetradecanoyl-sn-glycerol 3-phosphate in the cytosol. diacylglycerol kinase (n-C14:0) (EC 2.7.1.107), encoded by SEEE1543_RS41075.
- 1,2-Diacyl-sn-glycerol (ditetradec-7-enoyl, n-C14:1) + ATP → ADP + proton + 1,2-ditetradec-7-enoyl-sn-glycerol 3-phosphate in the cytosol. diacylglycerol kinase (n-C14:1) (EC 2.7.1.107), encoded by SEEE1543_RS41075.
- 1,2-Diacyl-sn-glycerol (dihexadecanoyl, n-C16:0) + ATP → ADP + proton + 1,2-dihexadecanoyl-sn-glycerol 3-phosphate in the cytosol. diacylglycerol kinase (n-C16:0) (EC 2.7.1.107), encoded by SEEE1543_RS41075.
- 1,2-Diacyl-sn-glycerol (dihexadec-9-enoyl, n-C16:1) + ATP → ADP + proton + 1,2-dihexadec-9-enoyl-sn-glycerol 3-phosphate in the cytosol. diacylglycerol kinase (n-C16:1) (EC 2.7.1.107), encoded by SEEE1543_RS41075.
- 1,2-Diacyl-sn-glycerol (dioctadecanoyl, n-C18:0) + ATP → ADP + proton + 1,2-dioctadecanoyl-sn-glycerol 3-phosphate in the cytosol. diacylglycerol kinase (n-C18:0) (EC 2.7.1.107), encoded by SEEE1543_RS41075.
- 1,2-Diacyl-sn-glycerol (dioctadec-11-enoyl, n-C18:1) + ATP → ADP + proton + 1,2-dioctadec-11-enoyl-sn-glycerol 3-phosphate in the cytosol. diacylglycerol kinase (n-C18:1) (EC 2.7.1.107), encoded by SEEE1543_RS41075.
- sn-Glycero-3-phosphocholine + Water → Choline + Glycerol 3-phosphate + proton in the cytosol. Glycerophosphodiester Phosphodiesterase (Glycerophosphocholine) (EC 3.1.4.2, 3.1.4.46), encoded by SEEE1543_RS27590 or SEEE1543_RS26930.
- 1,2-Dianteisoheptadecanoyl-sn-glycerol + ATP → ADP + proton + 1,2-dianteisoheptadecanoyl-sn-glycerol 3-phosphate (14-methyl-hexadecanoyl, anteiso-C17) in the cytosol. anteisoheptadecanoyl-Diacylglycerol kinase (EC 2.7.1.107), encoded by SEEE1543_RS41075.
- 1,2-Dianteisopentadecanoyl-sn-glycerol + ATP → ADP + proton + 1,2-dianteisopentadecanoyl-sn-glycerol 3-phosphate (12-methyl-tetradecanoyl, anteiso-C15) in the cytosol. anteisopentadecanoyl-Diacylglycerol kinase (EC 2.7.1.107), encoded by SEEE1543_RS41075.
- 1,2-Diisoheptadecanoyl-sn-glycerol + ATP → ADP + proton + 1,2-diisoheptadecanoyl-sn-glycerol 3-phosphate (15-methyl-hexadecanoyl, iso-C17) in the cytosol. isoheptadecanoyl-Diacylglycerol kinase (EC 2.7.1.107), encoded by SEEE1543_RS41075.
- 1,2-Diisohexadecanoyl-sn-glycerol + ATP → ADP + proton + 1,2-diisohexadecanoyl-sn-glycerol 3-phosphate (14-methyl-pentadecanoyl, iso-C16) in the cytosol. isohexadecanoyl-Diacylglycerol kinase (EC 2.7.1.107), encoded by SEEE1543_RS41075.
- 1,2-Diisopentadecanoyl-sn-glycerol + ATP → ADP + proton + 1,2-diisopentadecanoyl-sn-glycerol 3-phosphate (13-methyl-tetradecanoyl, iso-C15) in the cytosol. isopentadecanoyl-Diacylglycerol kinase (EC 2.7.1.107), encoded by SEEE1543_RS41075.
- 1,2-Diisotetradecanoyl-sn-glycerol + ATP → ADP + proton + 1,2-diisotetradecanoyl-sn-glycerol 3-phosphate (12-methyl-tridecanoyl, iso-C14) in the cytosol. isotetradecanoyl-Diacylglycerol kinase (EC 2.7.1.107), encoded by SEEE1543_RS41075.
- 1-Acyl-sn-glycero-3-phosphoethanolamine (n-C12:0) + Water → laurate + sn-Glycero-3-phosphoethanolamine + proton in the cytosol. Lysophospholipase L1 (2-acylglycerophosphoethanolamine, n-C12:0) (EC 3.1.1.5), encoded by SEEE1543_RS42380.
- sn-Glycero-3-phosphoethanolamine + Water → Ethanolamine + Glycerol 3-phosphate + proton in the cytosol. Glycerophosphodiester phosphodiesterase (Glycerophosphoethanolamine) (EC 3.1.4.46), encoded by SEEE1543_RS27590 or SEEE1543_RS26930.
- 1-Acyl-sn-glycero-3-phosphoethanolamine (n-C14:0) + Water → sn-Glycero-3-phosphoethanolamine + proton + tetradecanoate (n-C14:0) in the cytosol. Lysophospholipase L1 (2-acylglycerophosphoethanolamine, n-C14:0) (EC 3.1.1.5), encoded by SEEE1543_RS42380.
- 1-Acyl-sn-glycero-3-phosphoethanolamine (n-C14:1) + Water → sn-Glycero-3-phosphoethanolamine + proton + tetradecenoate (n-C14:1) in the cytosol. Lysophospholipase L1 (2-acylglycerophosphoethanolamine, n-C14:1) (EC 3.1.1.5), encoded by SEEE1543_RS42380.
- 1-Acyl-sn-glycero-3-phosphoethanolamine (n-C16:0) + Water → sn-Glycero-3-phosphoethanolamine + proton + Hexadecanoate (n-C16:0) in the cytosol. Lysophospholipase L1 (2-acylglycerophosphoethanolamine, n-C16:0) (EC 3.1.1.5), encoded by SEEE1543_RS42380.
- 1-Acyl-sn-glycero-3-phosphoethanolamine (n-C16:1) + Water → sn-Glycero-3-phosphoethanolamine + proton + Hexadecenoate (n-C16:1) in the cytosol. Lysophospholipase L1 (2-acylglycerophosphoethanolamine, n-C16:1) (EC 3.1.1.5), encoded by SEEE1543_RS42380.
- 1-Acyl-sn-glycero-3-phosphoethanolamine (n-C18:0) + Water → sn-Glycero-3-phosphoethanolamine + proton + octadecanoate (n-C18:0) in the cytosol. Lysophospholipase L1 (2-acylglycerophosphoethanolamine, n-C18:0) (EC 3.1.1.5), encoded by SEEE1543_RS42380.
- 1-Acyl-sn-glycero-3-phosphoethanolamine (n-C18:1) + Water → sn-Glycero-3-phosphoethanolamine + proton + octadecenoate (n-C18:1) in the cytosol. Lysophospholipase L1 (2-acylglycerophosphoethanolamine, n-C18:1) (EC 3.1.1.5), encoded by SEEE1543_RS42380.
- 1-Acyl-sn-glycero-3-phosphoglycerol (n-C12:0) + Water → laurate + Glycerophosphoglycerol + proton in the cytosol. Lysophospholipase L1 (2-acylglycerophosphoglycerol, n-C12:0) (EC 3.1.1.5), encoded by SEEE1543_RS42380.
- Glycerophosphoglycerol + Water → Glycerol 3-phosphate + Glycerol + proton in the cytosol. Glycerophosphodiester phosphodiesterase (Glycerophosphoglycerol) (EC 3.1.4.46), encoded by SEEE1543_RS27590 or SEEE1543_RS26930.
- 1-Acyl-sn-glycero-3-phosphoglycerol (n-C14:0) + Water → Glycerophosphoglycerol + proton + tetradecanoate (n-C14:0) in the cytosol. Lysophospholipase L1 (2-acylglycerophosphoglycerol, n-C14:0) (EC 3.1.1.5), encoded by SEEE1543_RS42380.
- 1-Acyl-sn-glycero-3-phosphoglycerol (n-C14:1) + Water → Glycerophosphoglycerol + proton + tetradecenoate (n-C14:1) in the cytosol. Lysophospholipase L1 (2-acylglycerophosphoglycerol, n-C14:1) (EC 3.1.1.5), encoded by SEEE1543_RS42380.
- 1-Acyl-sn-glycero-3-phosphoglycerol (n-C16:0) + Water → Glycerophosphoglycerol + proton + Hexadecanoate (n-C16:0) in the cytosol. Lysophospholipase L1 (2-acylglycerophosphoglycerol, n-C16:0) (EC 3.1.1.5), encoded by SEEE1543_RS42380.
- 1-Acyl-sn-glycero-3-phosphoglycerol (n-C16:1) + Water → Glycerophosphoglycerol + proton + Hexadecenoate (n-C16:1) in the cytosol. Lysophospholipase L1 (2-acylglycerophosphoglycerol, n-C16:1) (EC 3.1.1.5), encoded by SEEE1543_RS42380.
- 1-Acyl-sn-glycero-3-phosphoglycerol (n-C18:0) + Water → Glycerophosphoglycerol + proton + octadecanoate (n-C18:0) in the cytosol. Lysophospholipase L1 (2-acylglycerophosphoglycerol, n-C18:0) (EC 3.1.1.5), encoded by SEEE1543_RS42380.
- 1-Acyl-sn-glycero-3-phosphoglycerol (n-C18:1) + Water → Glycerophosphoglycerol + proton + octadecenoate (n-C18:1) in the cytosol. Lysophospholipase L1 (2-acylglycerophosphoglycerol, n-C18:1) (EC 3.1.1.5), encoded by SEEE1543_RS42380.
- 2-dodecanoyl-sn-glycerol 3-phosphate + Water → laurate + Glycerol 3-phosphate + 2 proton in the cytosol. Lysophospholipase L2 (2-acylglycerophosphotidate, n-C12:0) (EC 3.1.1.5), encoded by SEEE1543_RS42380.
- 2-tetradecanoyl-sn-glycerol 3-phosphate + Water → Glycerol 3-phosphate + 2 proton + tetradecanoate (n-C14:0) in the cytosol. Lysophospholipase L2 (2-acylglycerophosphotidate, n-C14:0) (EC 3.1.1.5), encoded by SEEE1543_RS42380.
- 2-tetradec-7-enoyl-sn-glycerol 3-phosphate + Water → Glycerol 3-phosphate + 2 proton + tetradecenoate (n-C14:1) in the cytosol. Lysophospholipase L2 (2-acylglycerophosphotidate, n-C14:1) (EC 3.1.1.5), encoded by SEEE1543_RS42380.
- 2-hexadecanoyl-sn-glycerol 3-phosphate + Water → Glycerol 3-phosphate + 2 proton + Hexadecanoate (n-C16:0) in the cytosol. Lysophospholipase L2 (2-acylglycerophosphotidate, n-C16:0) (EC 3.1.1.5), encoded by SEEE1543_RS42380.
- 2-hexadec-9-enoyl-sn-glycerol 3-phosphate + Water → Glycerol 3-phosphate + 2 proton + Hexadecenoate (n-C16:1) in the cytosol. Lysophospholipase L2 (2-acylglycerophosphotidate, n-C16:1) (EC 3.1.1.5), encoded by SEEE1543_RS42380.
- 2-octadecanoyl-sn-glycerol 3-phosphate + Water → Glycerol 3-phosphate + 2 proton + octadecanoate (n-C18:0) in the cytosol. Lysophospholipase L2 (2-acylglycerophosphotidate, n-C18:0) (EC 3.1.1.5), encoded by SEEE1543_RS42380.
- 2-octadec-11-enoyl-sn-glycerol 3-phosphate + Water → Glycerol 3-phosphate + 2 proton + octadecenoate (n-C18:1) in the cytosol. Lysophospholipase L2 (2-acylglycerophosphotidate, n-C18:1) (EC 3.1.1.5), encoded by SEEE1543_RS42380.
- 2-Acyl-sn-glycero-3-phosphoethanolamine (n-C12:0) + Water → laurate + sn-Glycero-3-phosphoethanolamine + proton in the cytosol. Lysophospholipase L2 (2-acylglycerophosphoethanolamine, n-C12:0) (EC 3.1.1.5), encoded by SEEE1543_RS42380.
- 2-Acyl-sn-glycero-3-phosphoethanolamine (n-C14:0) + Water → sn-Glycero-3-phosphoethanolamine + proton + tetradecanoate (n-C14:0) in the cytosol. Lysophospholipase L2 (2-acylglycerophosphoethanolamine, n-C14:0) (EC 3.1.1.5), encoded by SEEE1543_RS42380.
- 2-Acyl-sn-glycero-3-phosphoethanolamine (n-C14:1) + Water → sn-Glycero-3-phosphoethanolamine + proton + tetradecenoate (n-C14:1) in the cytosol. Lysophospholipase L2 (2-acylglycerophosphoethanolamine, n-C14:1) (EC 3.1.1.5), encoded by SEEE1543_RS42380.
- 2-Acyl-sn-glycero-3-phosphoethanolamine (n-C16:0) + Water → sn-Glycero-3-phosphoethanolamine + proton + Hexadecanoate (n-C16:0) in the cytosol. Lysophospholipase L2 (2-acylglycerophosphoethanolamine, n-C16:0) (EC 3.1.1.5), encoded by SEEE1543_RS42380.
- 2-Acyl-sn-glycero-3-phosphoethanolamine (n-C16:1) + Water → sn-Glycero-3-phosphoethanolamine + proton + Hexadecenoate (n-C16:1) in the cytosol. Lysophospholipase L2 (2-acylglycerophosphoethanolamine, n-C16:1) (EC 3.1.1.5), encoded by SEEE1543_RS42380.
- 2-Acyl-sn-glycero-3-phosphoethanolamine (n-C18:0) + Water → sn-Glycero-3-phosphoethanolamine + proton + octadecanoate (n-C18:0) in the cytosol. Lysophospholipase L2 (2-acylglycerophosphoethanolamine, n-C18:0) (EC 3.1.1.5), encoded by SEEE1543_RS42380.
- 2-Acyl-sn-glycero-3-phosphoethanolamine (n-C18:1) + Water → sn-Glycero-3-phosphoethanolamine + proton + octadecenoate (n-C18:1) in the cytosol. Lysophospholipase L2 (2-acylglycerophosphoethanolamine, n-C18:1) (EC 3.1.1.5), encoded by SEEE1543_RS42380.
- 2-Acyl-sn-glycero-3-phosphoglycerol (n-C12:0) + Water → laurate + Glycerophosphoglycerol + proton in the cytosol. Lysophospholipase L2 (2-acylglycerophosphoglycerol, n-C12:0) (EC 3.1.1.5), encoded by SEEE1543_RS42380.
- 2-Acyl-sn-glycero-3-phosphoglycerol (n-C14:0) + Water → Glycerophosphoglycerol + proton + tetradecanoate (n-C14:0) in the cytosol. Lysophospholipase L2 (2-acylglycerophosphoglycerol, n-C14:0) (EC 3.1.1.5), encoded by SEEE1543_RS42380.
- 2-Acyl-sn-glycero-3-phosphoglycerol (n-C14:1) + Water → Glycerophosphoglycerol + proton + tetradecenoate (n-C14:1) in the cytosol. Lysophospholipase L2 (2-acylglycerophosphoglycerol, n-C14:1) (EC 3.1.1.5), encoded by SEEE1543_RS42380.
- 2-Acyl-sn-glycero-3-phosphoglycerol (n-C16:0) + Water → Glycerophosphoglycerol + proton + Hexadecanoate (n-C16:0) in the cytosol. Lysophospholipase L2 (2-acylglycerophosphoglycerol, n-C16:0) (EC 3.1.1.5), encoded by SEEE1543_RS42380.
- 2-Acyl-sn-glycero-3-phosphoglycerol (n-C16:1) + Water → Glycerophosphoglycerol + proton + Hexadecenoate (n-C16:1) in the cytosol. Lysophospholipase L2 (2-acylglycerophosphoglycerol, n-C16:1) (EC 3.1.1.5), encoded by SEEE1543_RS42380.
- 2-Acyl-sn-glycero-3-phosphoglycerol (n-C18:0) + Water → Glycerophosphoglycerol + proton + octadecanoate (n-C18:0) in the cytosol. Lysophospholipase L2 (2-acylglycerophosphoglycerol, n-C18:0) (EC 3.1.1.5), encoded by SEEE1543_RS42380.
- 2-Acyl-sn-glycero-3-phosphoglycerol (n-C18:1) + Water → Glycerophosphoglycerol + proton + octadecenoate (n-C18:1) in the cytosol. Lysophospholipase L2 (2-acylglycerophosphoglycerol, n-C18:1) (EC 3.1.1.5), encoded by SEEE1543_RS42380.